genericHuman (SysBioChalmers/LiverCellMetabolismSimulation): Folate metabolism
Organism: Homo sapiens
65 reactions and 27 genes.

reaction | equation | compartment | EC | gene rule | PMID
HMR_3925 | NAD+ + tetrahydrobiopterin => dihydrobiopterin + H+ + NADH | cytosol | 1.5.1.34 | QDPR | -
HMR_4656 | folate + H+ + NADPH => dihydrofolate + NADP+ | mitochondrion | 1.5.1.3 | DHFR2 or DHFR | -
HMR_4335 | dihydrofolate + H+ + NADPH <=> NADP+ + THF | mitochondrion | 1.5.1.3 | DHFR2 or DHFR | -
HMR_3923 | glycine + NAD+ + THF => 5,10-methylene-THF + CO2 + H+ + NADH + NH3 | mitochondrion | 1.8.1.4, 2.1.2.10 | DLD or GCSH or AMT or GLDC | -
HMR_4440 | 5,10-methenyl-THF + NADH <=> 5,10-methylene-THF + NAD+ | mitochondrion | 1.5.1.15 | MTHFD2 or PRPF31 or MTHFD2L or MTHFD2P7 | -
HMR_4444 | 5,10-methenyl-THF + NADPH <=> 5,10-methylene-THF + NADP+ | mitochondrion | 1.5.1.5 | MTHFD2 | -
HMR_4340 | ATP + formate + THF => 10-formyl-THF + ADP + Pi | mitochondrion | 3.5.4.9, 6.3.4.3 | MTHFD2 or MTHFD1L or MTHFD2L | -
HMR_4505 | 10-formyl-THF + H+ <=> 5,10-methenyl-THF + H2O | mitochondrion | 3.5.4.9 | MTHFD2 or MTHFD1L or MTHFD2L | -
HMR_4665 | 5,10-methenyl-THF + H2O => 5-formyl-THF + H+ | mitochondrion | 2.1.2.10 | AMT | -
HMR_4666 | 5-formyl-THF + ATP + H+ => 5,10-methenyl-THF + ADP + Pi | mitochondrion | 6.3.3.2 | MTHFS | -
HMR_7909 | 10-formyl-THF + 4 ATP + 4 glutamate => 10-formyl-THF-glu(5) + 4 ADP + 4 Pi | mitochondrion | 6.3.2.17 | FPGS | -
HMR_7911 | 10-formyl-THF-glu(5) + ATP + glutamate => 10-formyl-THF-glu(6) + ADP + Pi | mitochondrion | 6.3.2.17 | FPGS | -
HMR_7913 | 10-formyl-THF-glu(6) + ATP + glutamate => 10-formyl-THF-glu(7) + ADP + Pi | mitochondrion | 6.3.2.17 | FPGS | -
HMR_8115 | 4 ATP + 4 glutamate + THF => 4 ADP + pentaglutamyl-folate(THF) + 4 Pi | mitochondrion | 6.3.2.17 | FPGS | -
HMR_8116 | ATP + glutamate + pentaglutamyl-folate(THF) => ADP + hexaglutamyl-folate(THF) + Pi | mitochondrion | 6.3.2.17 | FPGS | -
HMR_8117 | ATP + glutamate + hexaglutamyl-folate(THF) => ADP + heptaglutamyl-folate(THF) + Pi | mitochondrion | 6.3.2.17 | FPGS | -
HMR_8112 | 4 ATP + dihydrofolate + 4 glutamate => 4 ADP + pentaglutamyl-folate(DHF) + 4 Pi | mitochondrion | 6.3.2.17 | FPGS | -
HMR_8113 | ATP + glutamate + pentaglutamyl-folate(DHF) => ADP + hexaglutamyl-folate(DHF) + Pi | mitochondrion | 6.3.2.17 | FPGS | -
HMR_8114 | ATP + glutamate + hexaglutamyl-folate(DHF) => ADP + heptaglutamyl-folate(DHF) + Pi | mitochondrion | 6.3.2.17 | FPGS | -
5-Formyltetrahydrofolate:L-Glutamate N-Formiminotransferase | 5-formyl-THF + glutamate => N-formimino-L-glutamate + THF | cytosol | 2.1.2.5 | FTCD | -
HMR_3972 | formaldehyde + THF => 5,10-methylene-THF + H2O | cytosol | - | - | -
HMR_4446 | 5,10-methylene-THF + H+ + NADPH => 5-methyl-THF + NADP+ | cytosol | 1.5.1.20 | MTHFR | -
HMR_4448 | 5,10-methylene-THF + H+ + NADH => 5-methyl-THF + NAD+ | cytosol | 1.5.1.20 | MTHFR | - Closed in the default model.
HMR_8144 | 5,10-methylene-THF + NAD+ => 5,10-methenyl-THF + NADH | cytosol | 1.5.1.5 | MTHFD1 or ENSG00000244681 | -
HMR_3929 | 5,10-methenyl-THF + NH3 <=> 5-formiminotetrahydrofolate + H+ | cytosol | 4.3.1.4 | FTCD | -
HMR_4442 | 5,10-methenyl-THF + NADPH => 5,10-methylene-THF + NADP+ | cytosol | 1.5.1.5 | MTHFD1 | -
HMR_4503 | 10-formyl-THF + H+ <=> 5,10-methenyl-THF + H2O | cytosol | 3.5.4.9 | MTHFD1 | -
HMR_4332 | NAD+ + THF => dihydrofolate + H+ + NADH | cytosol | 1.5.1.3 | DHFR2 or DHFR | -
HMR_4333 | dihydrofolate + H+ + NADPH => NADP+ + THF | cytosol | 1.5.1.3 | DHFR2 or DHFR | -
HMR_4338 | ATP + formate + THF => 10-formyl-THF + ADP + Pi | cytosol | 3.5.4.9, 6.3.4.3 | MTHFD1 or ENSG00000176115 or ENSG00000176134 or ENSG00000182021 | -
HMR_4336 | 10-formyl-THF + H2O + NADP+ => CO2 + H+ + NADPH + THF | cytosol | 1.5.1.6 | ALDH1L2 or ALDH1L1 | -
HMR_8108 | 4 ATP + 4 glutamate + THF => 4 ADP + pentaglutamyl-folate(THF) + 4 Pi | cytosol | 6.3.2.17 | FPGS | -
HMR_8109 | ATP + glutamate + pentaglutamyl-folate(THF) => ADP + hexaglutamyl-folate(THF) + Pi | cytosol | 6.3.2.17 | FPGS | -
HMR_8110 | ATP + glutamate + hexaglutamyl-folate(THF) => ADP + heptaglutamyl-folate(THF) + Pi | cytosol | 6.3.2.17 | FPGS | -
HMR_7908 | 10-formyl-THF + 4 ATP + 4 glutamate => 10-formyl-THF-glu(5) + 4 ADP + 4 Pi | cytosol | 6.3.2.17 | FPGS | -
HMR_7910 | 10-formyl-THF-glu(5) + ATP + glutamate => 10-formyl-THF-glu(6) + ADP + Pi | cytosol | 6.3.2.17 | FPGS | -
HMR_7912 | 10-formyl-THF-glu(6) + ATP + glutamate => 10-formyl-THF-glu(7) + ADP + Pi | cytosol | 6.3.2.17 | FPGS | -
HMR_4654 | dihydrofolate + NAD+ => folate + H+ + NADH | cytosol | 1.5.1.3 | DHFR2 or DHFR | -
HMR_4655 | folate + H+ + NADPH => dihydrofolate + NADP+ | cytosol | 1.5.1.3 | DHFR2 or DHFR | -
HMR_8105 | 4 ATP + dihydrofolate + 4 glutamate => 4 ADP + pentaglutamyl-folate(DHF) + 4 Pi | cytosol | 6.3.2.17 | FPGS | -
HMR_8106 | ATP + glutamate + pentaglutamyl-folate(DHF) => ADP + hexaglutamyl-folate(DHF) + Pi | cytosol | 6.3.2.17 | FPGS | -
HMR_8107 | ATP + glutamate + hexaglutamyl-folate(DHF) => ADP + heptaglutamyl-folate(DHF) + Pi | cytosol | 6.3.2.17 | FPGS | -
HMR_7145 | GTP + H2O => cPMP + PPi | cytosol | 4.1.99.18 | MOCS1 | -
HMR_7146 | cPMP + 2 PAPS => molybdopterin + 2 PAP | cytosol | - | MOCS2 | -
HMR_7147 | ATP + molybdopterin => adenylated molybdopterin + PPi | cytosol | 2.7.7.75 | GPHN | -
HMR_7922 | 10-formyl-THF-glu(7) + H2O => 10-formyl-THF-glu(6) + glutamate | compartment s | 3.4.19.9 | GGH | -
HMR_7921 | 10-formyl-THF-glu(6) + H2O => 10-formyl-THF-glu(5) + glutamate | compartment s | 3.4.19.9 | GGH | -
HMR_7920 | 10-formyl-THF-glu(5) + 4 H2O => 10-formyl-THF + 4 glutamate | compartment s | 3.4.19.9 | GGH | -
HMR_7925 | 10-formyl-THF-glu(7) + H2O => 10-formyl-THF-glu(6) + glutamate | compartment l | 3.4.19.9 | GGH | -
HMR_7919 | 10-formyl-THF-glu(6) + H2O => 10-formyl-THF-glu(5) + glutamate | compartment l | 3.4.19.9 | GGH | -
HMR_7916 | 10-formyl-THF-glu(5) + 4 H2O => 10-formyl-THF + 4 glutamate | compartment l | 3.4.19.9 | GGH | -
HMR_8139 | H2O + heptaglutamyl-folate(DHF) => glutamate + hexaglutamyl-folate(DHF) | compartment s | 3.4.19.9 | GGH | -
HMR_8135 | H2O + hexaglutamyl-folate(DHF) => glutamate + pentaglutamyl-folate(DHF) | compartment s | 3.4.19.9 | GGH | -
HMR_8129 | 4 H2O + pentaglutamyl-folate(DHF) => dihydrofolate + 4 glutamate | compartment s | 3.4.19.9 | GGH | -
HMR_8140 | H2O + heptaglutamyl-folate(DHF) => glutamate + hexaglutamyl-folate(DHF) | compartment l | 3.4.19.9 | GGH | -
HMR_8136 | H2O + hexaglutamyl-folate(DHF) => glutamate + pentaglutamyl-folate(DHF) | compartment l | 3.4.19.9 | GGH | -
HMR_8130 | 4 H2O + pentaglutamyl-folate(DHF) => dihydrofolate + 4 glutamate | compartment l | 3.4.19.9 | GGH | -
HMR_8141 | H2O + heptaglutamyl-folate(THF) => glutamate + hexaglutamyl-folate(THF) | compartment s | 3.4.19.9 | GGH | -
HMR_8137 | H2O + hexaglutamyl-folate(THF) => glutamate + pentaglutamyl-folate(THF) | compartment s | 3.4.19.9 | GGH | -
HMR_8132 | 4 H2O + pentaglutamyl-folate(THF) => 4 glutamate + THF | compartment s | 3.4.19.9 | GGH | -
HMR_8142 | H2O + heptaglutamyl-folate(THF) => glutamate + hexaglutamyl-folate(THF) | compartment l | 3.4.19.9 | GGH | -
HMR_8138 | H2O + hexaglutamyl-folate(THF) => glutamate + pentaglutamyl-folate(THF) | compartment l | 3.4.19.9 | GGH | -
HMR_8133 | 4 H2O + pentaglutamyl-folate(THF) => 4 glutamate + THF | compartment l | 3.4.19.9 | GGH | -
HMR_8143 | 5-formyl-THF + ATP + H+ => 5,10-methenyl-THF + ADP + Pi | cytosol | 6.3.3.2 | MTHFS | -
HMR_8758 | formate + NAD+ => CO2 + H+ + NADH | cytosol | 1.5.1.6 | ALDH1L2 or ALDH1L1 | -

Genes: DLD, GCSH, AMT, GLDC, QDPR, FTCD, DHFR2, DHFR, ALDH1L2, ALDH1L1, MTHFD1, ENSG00000176115, ENSG00000176134, ENSG00000182021, MTHFD2, MTHFD1L, MTHFD2L, PRPF31, MTHFD2P7, MTHFR, MTHFS, MOCS1, MOCS2, GPHN, FPGS, GGH, ENSG00000244681